Organism: Homo sapiens
Category: Metabolite Pathway / Metabolic

Summary:
A triglyceride (TG, triacylglycerol, TAG, or triacylglyceride) is an ester derived from glycerol and three fatty acids. Triglycerides are the main constituents of body fat in humans and other animals, as well as vegetable fat. They are also present in the blood to enable the bidirectional transference of adipose fat and blood glucose from the liver, and are a major component of human skin oils. (Wikipedia) De novo biosynthesis of triglycerides is also known as the phosphatidic acid pathway, and it is mainly associated with the liver and adipose tissue. All membrane-localized enzymes are coloured dark green in the image. First, dihydroxyacetone phosphate (or glycerone phosphate) from glycolysis is used by the cytosolic enzyme glycerol-3-phosphate dehydrogenase [NAD(+)] to synthesize sn-glycerol 3-phosphate. Second, the mitochondrial outer membrane enzyme glycerol-3-phosphate acyltransferase esterifies an acyl-group to the sn-1 position of sn-glycerol 3-phosphate to form 1-acyl-sn-glycerol 3-phosphate (lysophosphatidic acid or LPA). The next three steps are localized to the endoplasmic reticulum membrane. The enzyme 1-acyl-sn-glycerol-3-phosphate acyltransferase converts LPA into phosphatidic acid (1,2-diacyl-sn-glycerol 3-phosphate) by esterifying an acyl-group to the sn-2 position of the glycerol backbone. Next, magnesium-dependent phosphatidate phosphatase catalyzes the conversion of phosphatidic acid into diacylglycerol. Last, the enzyme diacylglycerol O-acyltransferase synthesizes triacylglycerol from diacylglycerol and a fatty acyl-CoA.

Proteins:
Glycerol-3-phosphate acyltransferase 1, mitochondrial (GPAM, Q9HCL2); Glycerol-3-phosphate dehydrogenase [NAD(+)], cytoplasmic (GPD1, P21695); 1-acyl-sn-glycerol-3-phosphate acyltransferase alpha (AGPAT1, Q99943); Diacylglycerol O-acyltransferase 1 (DGAT1, O75907); Phosphatidate phosphatase LPIN1 (LPIN1, Q14693)

Metabolites:
Coenzyme A; DG(18:0/22:0/0:0); Dihydroxyacetone phosphate; Docosanoyl-CoA; Glycerol 3-phosphate; Hydrogen Ion; LPA(18:0/0:0); NAD; NADH; PA(18:0/22:0); Phosphate; Stearoyl-CoA; TG(18:0/22:0/18:3(9Z,12Z,15Z)); Water; alpha-Linolenoyl-CoA

Reactions:
1. NADH + Dihydroxyacetone phosphate + Hydrogen Ion => NAD + Glycerol 3-phosphate; catalysed by Glycerol-3-phosphate dehydrogenase [NAD(+)], cytoplasmic (GPD1)
2. Stearoyl-CoA + Glycerol 3-phosphate => Coenzyme A + LPA(18:0/0:0); catalysed by Glycerol-3-phosphate acyltransferase 1, mitochondrial (GPAM)
3. LPA(18:0/0:0) + Docosanoyl-CoA => Coenzyme A + PA(18:0/22:0); catalysed by 1-acyl-sn-glycerol-3-phosphate acyltransferase alpha (AGPAT1)
4. Water + PA(18:0/22:0) => DG(18:0/22:0/0:0) + Phosphate; catalysed by Phosphatidate phosphatase LPIN1 (LPIN1)
5. DG(18:0/22:0/0:0) + alpha-Linolenoyl-CoA => Coenzyme A + TG(18:0/22:0/18:3(9Z,12Z,15Z)); catalysed by Diacylglycerol O-acyltransferase 1 (DGAT1)

Linked pathways:
Glycolysis via Dihydroxyacetone phosphate

References:
PMID 18238778, PMID 21873652, PMID 16214399, PMID 8944226, PMID 24549054, PMID 7772607, PMID 14702039, PMID 17974005

Pathway: De Novo Triacylglycerol Biosynthesis TG(18:0/22:0/18:3(9Z,12Z,15Z)) (SMP0018365, PW019240)